Terpenoid backbone biosynthesis in Yersinia pestis CO92
Subsystem of Path2Models BMID000000141394, a genome-scale metabolic model of Yersinia pestis CO92. It holds 15 reactions and 11 genes.
The model assigns no subsystems; reactions are grouped by the KEGG pathway of their KEGG reaction, so a group may be only a fragment of its pathway. Arrows are two-way because the pipeline did not curate directions.

reaction | equation | compartment | EC | gene rule | PMID
acetyl-CoA:acetoacetyl-CoA C-acetyltransferase (thioester-hydrolysing, carboxymethyl-forming) | H(+) + CoA + (3S)-3-hydroxy-3-methylglutaryl-CoA(5-) <=> acetoacetyl-CoA(4-) + H2O + acetyl-CoA(4-) | intracellular | 2.3.3.10, 4.1.3.5 | YPO_RS08275 | -
1-Deoxy-D-xylulose-5-phosphate pyruvate-lyase (carboxylating) | H(+) + pyruvate + D-glyceraldehyde 3-phosphate <=> CO(2) + 1-deoxy-D-xylulose 5-phosphate(2-) | intracellular | 2.2.1.7 | dxs | -
1-Deoxy-D-xylulose-5-phosphate isomeroreductase | H(+) + NADPH + 1-deoxy-D-xylulose 5-phosphate(2-) <=> 2-C-methyl-D-erythritol 4-phosphate(2-) + NADP(+) | intracellular | 1.1.1.267 | ispC | -
CTP: 2-C-Methyl-D-erythritol 4-phosphate cytidylyltransferase | H(+) + diphosphate(3-) + 4-CDP-2-C-methyl-D-erythritol(2-) <=> H(+) + 2-C-methyl-D-erythritol 4-phosphate(2-) + CTP(3-) | intracellular | 2.7.7.60 | ispD | -
dimethyallyl diphosphate:NADP+ oxidoreductase | Dimethylallyl diphosphate + H2O + NADP(+) <=> H(+) + NADPH + 1-hydroxy-2-methyl-2-(E)-butenyl 4-diphosphate | intracellular | 1.17.1.2 | ispH | -
(E)-4-hydroxy-3-methylbut-2-en-1-yl-diphosphate:oxidized ferredoxin oxidoreductase (hydrating) | H(+) + 2-C-methyl-D-erythritol 2,4-cyclic diphosphate(2-) + 2 reduced ferredoxin <=> 2 oxidized ferredoxin + H2O + 1-hydroxy-2-methyl-2-(E)-butenyl 4-diphosphate | intracellular | 1.17.7.1 | ispG | -
R08210 | Dimethylallyl diphosphate + H2O + NAD(+) <=> H(+) + NADH(2-) + 1-hydroxy-2-methyl-2-(E)-butenyl 4-diphosphate | intracellular | 1.17.1.2 | ispH | -
isopentenyl-diphosphate:NAD(P)+ oxidoreductase | H2O + NADP(+) + Isopentenyl diphosphate <=> H(+) + NADPH + 1-hydroxy-2-methyl-2-(E)-butenyl 4-diphosphate | intracellular | 1.17.1.2 | ispH | -
isopentenyl-diphosphate:NAD+ oxidoreductase | H2O + NAD(+) + Isopentenyl diphosphate <=> H(+) + NADH(2-) + 1-hydroxy-2-methyl-2-(E)-butenyl 4-diphosphate | intracellular | 1.17.1.2 | ispH | -
ATP:4-(Cytidine 5'-diphospho)-2-C-methyl-D-erythritol 2-phosphotransferase | H(+) + 4-CDP-2-C-methyl-D-erythritol 2-phosphate + ADP <=> 4-CDP-2-C-methyl-D-erythritol(2-) + ATP | intracellular | 2.7.1.148 | ispE | -
2-Phospho-4-(cytidine 5'-diphospho)-2-C-methyl-D-erythritol CMP-lyase (cyclizing) | 4-CDP-2-C-methyl-D-erythritol 2-phosphate <=> 2-C-methyl-D-erythritol 2,4-cyclic diphosphate(2-) + CMP | intracellular | 4.6.1.12 | ispF | -
GPPSYN-RXN | Dimethylallyl diphosphate + Isopentenyl diphosphate <=> Geranyl diphosphate + diphosphate(3-) | intracellular | 2.5.1.1, 2.5.1.10, 2.5.1.29 | ispA | -
Geranyl-diphosphate:isopentenyl-diphosphate geranyltrans-transferase | Geranyl diphosphate + Isopentenyl diphosphate <=> diphosphate(3-) + Farnesyl diphosphate | intracellular | 2.5.1.1, 2.5.1.10, 2.5.1.29 | ispA | -
(2E,6E)-farnesyl-diphosphate:isopentenyl-diphosphate cistransferase (adding 8 isopentenyl units) | Farnesyl diphosphate + 8 Isopentenyl diphosphate <=> 8 diphosphate(3-) + Undecaprenyl diphosphate | intracellular | 2.5.1.31 | ispU | -
(2E,6E)-farnesyl-diphosphate:isopentenyl-diphosphate farnesyltranstransferase (adding 5 isopentenyl units) | Farnesyl diphosphate + 5 Isopentenyl diphosphate <=> 5 diphosphate(3-) + all-trans-Octaprenyl diphosphate | intracellular | 2.5.1.90 | ispB | -

Genes: YPO_RS08275, dxs, ispC, ispD, ispE, ispF, ispG, ispH, ispA, ispU, ispB